Cardiolipin Biosynthesis CL(16:0/22:5(4Z,7Z,10Z,13Z,16Z)/16:1(9Z)/16:1(9Z)) (SMP0027350, PW028227)

Organism: Homo sapiens
Category: Metabolite Pathway / Metabolic

Summary:
Cardiolipin (CL) is an important component of the inner mitochondrial membrane where it constitutes about 20% of the total lipid composition. It is essential for the optimal function of numerous enzymes that are involved in mitochondrial energy metabolism. (Wikipedia) Cardiolipin biosynthesis occurs mainly in the mitochondria, but there also exists an alternative synthesis route for CDP-diacylglycerol that takes place in the endoplasmic reticulum. This second route may supplement this pathway. All membrane-localized enzymes are coloured dark green in the image. First, dihydroxyacetone phosphate (or glycerone phosphate) from glycolysis is used by the cytosolic enzyme glycerol-3-phosphate dehydrogenase [NAD(+)] to synthesize sn-glycerol 3-phosphate. Second, the mitochondrial outer membrane enzyme glycerol-3-phosphate acyltransferase esterifies an acyl-group to the sn-1 position of sn-glycerol 3-phosphate to form 1-acyl-sn-glycerol 3-phosphate (lysophosphatidic acid or LPA). Third, the enzyme 1-acyl-sn-glycerol-3-phosphate acyltransferase converts LPA into phosphatidic acid (PA or 1,2-diacyl-sn-glycerol 3-phosphate) by esterifying an acyl-group to the sn-2 position of the glycerol backbone. PA is then transferred to the inner mitochondrial membrane to continue cardiolipin synthesis. Fourth, magnesium-dependent phosphatidate cytidylyltransferase catalyzes the conversion of PA into CDP-diacylglycerol. Fifth, CDP-diacylglycerol--glycerol-3-phosphate 3-phosphatidyltransferase synthesizes phosphatidylglycerophosphate (PGP). Sixth, phosphatidylglycerophosphatase and protein-tyrosine phosphatase dephosphorylates PGP to form phosphatidylglycerol (PG). Last, cardiolipin synthase catalyzes the synthesis of cardiolipin by transferring a phosphatidyl group from a second CDP-diacylglycerol to PG. It requires a divalent metal cation cofactor.

Reactions and transport:
1. NADH + Dihydroxyacetone phosphate + Hydrogen Ion => NAD + Glycerol 3-phosphate; catalysed by Glycerol-3-phosphate dehydrogenase [NAD(+)], cytoplasmic (GPD1)
2. Palmityl-CoA + Glycerol 3-phosphate => Coenzyme A + LPA(16:0/0:0); catalysed by Glycerol-3-phosphate acyltransferase 1, mitochondrial (GPAM)
3. Osbondoyl-CoA + LPA(16:0/0:0) => Coenzyme A + PA(16:0/22:5(4Z,7Z,10Z,13Z,16Z)); catalysed by 1-acyl-sn-glycerol-3-phosphate acyltransferase epsilon (AGPAT5)
4. PA(16:0/22:5(4Z,7Z,10Z,13Z,16Z)) + Cytidine triphosphate => CDP-DG(16:0/22:5(4Z,7Z,10Z,13Z,16Z)) + Pyrophosphate; catalysed by Phosphatidate cytidylyltransferase 2 (CDS2); EC 2.7.7.41
5. CDP-DG(16:0/22:5(4Z,7Z,10Z,13Z,16Z)) + Glycerol 3-phosphate => Cytidine monophosphate + PGP(16:0/22:5(4Z,7Z,10Z,13Z,16Z)); catalysed by CDP-diacylglycerol--glycerol-3-phosphate 3-phosphatidyltransferase, mitochondrial (PGS1); EC 2.7.8.5
6. Water + PGP(16:0/22:5(4Z,7Z,10Z,13Z,16Z)) => PG(16:0/22:5(4Z,7Z,10Z,13Z,16Z)) + Phosphate; catalysed by Phosphatidylglycerophosphatase and protein-tyrosine phosphatase 1 (PTPMT1)
7. CDP-DG(16:1(9Z)/16:1(9Z)) + PG(16:0/22:5(4Z,7Z,10Z,13Z,16Z)) => Cytidine monophosphate + CL(16:0/22:5(4Z,7Z,10Z,13Z,16Z)/16:1(9Z)/16:1(9Z)); catalysed by Cardiolipin synthase (CRLS1)

Linked pathways:
Glycolysis via Dihydroxyacetone phosphate

Proteins:
Phosphatidate cytidylyltransferase 2 (CDS2, O95674); Cardiolipin synthase (CRLS1, Q9UJA2); CDP-diacylglycerol--glycerol-3-phosphate 3-phosphatidyltransferase, mitochondrial (PGS1, Q32NB8); Glycerol-3-phosphate acyltransferase 1, mitochondrial (GPAM, Q9HCL2); Glycerol-3-phosphate dehydrogenase [NAD(+)], cytoplasmic (GPD1, P21695); Phosphatidylglycerophosphatase and protein-tyrosine phosphatase 1 (PTPMT1, Q8WUK0); 1-acyl-sn-glycerol-3-phosphate acyltransferase epsilon (AGPAT5, Q9NUQ2)

Metabolites:
CDP-DG(16:0/22:5(4Z,7Z,10Z,13Z,16Z)); CDP-DG(16:1(9Z)/16:1(9Z)); CL(16:0/22:5(4Z,7Z,10Z,13Z,16Z)/16:1(9Z)/16:1(9Z)); Coenzyme A; Cytidine monophosphate; Cytidine triphosphate; Dihydroxyacetone phosphate; Glycerol 3-phosphate; Hydrogen Ion; LPA(16:0/0:0); NAD; NADH; Osbondoyl-CoA; PA(16:0/22:5(4Z,7Z,10Z,13Z,16Z)); PG(16:0/22:5(4Z,7Z,10Z,13Z,16Z)); PGP(16:0/22:5(4Z,7Z,10Z,13Z,16Z)); Palmityl-CoA; Phosphate; Pyrophosphate; Water

References:
PMID 16678169, PMID 21173190, PMID 22409430, PMID 18238778, PMID 16460752, PMID 24549054, PMID 7772607, PMID 14702039, PMID 17974005